Cardiolipin Biosynthesis CL(15:0/15:1(11Z)/18:1(11Z)/24:1(11Z)) (PW011584)

Organism: Saccharomyces cerevisiae S288C
Source: YMDB

Reactions of these enzymes among the pathway's metabolites:
1. PA(15:0/15:1(11Z)) + Hydrogen Ion + Cytidine triphosphate => Pyrophosphate + CDP-DG(15:0/15:1(11Z)); enzyme: Phosphatidate cytidylyltransferase (CDS1), Phosphatidate cytidylyltransferase, mitochondrial (TAM41)
2. CDP-DG(15:0/15:1(11Z)) + Glycerol 3-phosphate => PGP(15:0/15:1(11Z)) + Hydrogen Ion + Cytidine monophosphate; enzyme: CDP-diacylglycerol--glycerol-3-phosphate 3-phosphatidyltransferase (PGS1)
3. PGP(15:0/15:1(11Z)) + Water => Phosphate + PG(15:0/15:1(11Z)); enzyme: Phosphatidylglycerophosphatase GEP4, mitochondrial (GEP4)
4. PG(15:0/15:1(11Z)) + CDP-DG(18:1(11Z)/24:1(11Z)) => Cytidine monophosphate + Hydrogen Ion + CL(15:0/15:1(11Z)/18:1(11Z)/24:1(11Z)); enzyme: Cardiolipin synthase (CRD1)
5. CL(15:0/15:1(11Z)/18:1(11Z)/24:1(11Z)) => 1-MLCL(0:0/16:0/16:0/16:0); enzyme: Cld1p (N1P9W4)
6. 2-MLCL(16:0/16:0/16:0/0:0) => CL(15:0/15:1(11Z)/18:1(11Z)/24:1(11Z)); enzyme: Taz1p (N1NWI7)

Proteins:
Probable 1-acyl-sn-glycerol-3-phosphate acyltransferase (SLC1, YDL052C, P33333); Glycerol-3-phosphate O-acyltransferase 1 (GPT1, YBL011W, P32784); Glycerol-3-phosphate O-acyltransferase 2 (GPT2, YKR067W, P36148); Lysophospholipid acyltransferase (ALE1, YOR175C, Q08548); CDP-diacylglycerol--glycerol-3-phosphate 3-phosphatidyltransferase (PGS1, YCL004W, P25578); Phosphatidate cytidylyltransferase (CDS1, YBR029C, P38221); Cardiolipin synthase (CRD1, YDL142C, Q07560); Lipase 5 (TGL5, YOR081C, Q12043); Lipase 4 (TGL4, YKR089C, P36165); Phosphatidylglycerophosphatase GEP4, mitochondrial (GEP4, YHR100C, P38812); Taz1p (N1NWI7); Cld1p (N1P9W4); Mitochondrial distribution and morphology protein 35 (MDM35, YKL053C-A, O60200); Mitochondrial distribution and morphology protein 10 (MDM10, YAL010C, P18409); Maintenance of mitochondrial morphology protein 1 (MMM1, YLL006W, P41800); Mitochondrial distribution and morphology protein 34 (MDM34, YGL219C, P53083); Phosphatidate cytidylyltransferase, mitochondrial (TAM41, YGR046W, P53230); Protein UPS1, mitochondrial (UPS1, YLR193C, Q05776); Lysophosphatidic acid:oleoyl-CoA acyltransferase 1 (LOA1, YPR139C, Q06508); Mitochondrial distribution and morphology protein 12 (MDM12, YOL009C, Q92328)

Metabolites:
Coenzyme A; Glycerol 3-phosphate; Pyrophosphate; LPA(16:0/0:0); Cytidine triphosphate; Palmityl-CoA; Dihydroxyacetone phosphate; Cytidine monophosphate; NADPH; NADP; hexadec-2-enoyl-CoA; palmitoyl-CoA; hydron; water; phosphate; PA(16:0/16:1(9Z)); CL(15:0/15:1(11Z)/18:1(11Z)/24:1(11Z)); 1-MLCL(0:0/16:0/16:0/16:0); 2-MLCL(16:0/16:0/16:0/0:0); CDP-DG(15:0/15:1(11Z)); CDP-DG(18:1(11Z)/24:1(11Z)); PA(15:0/15:1(11Z)); PGP(15:0/15:1(11Z)); PG(15:0/15:1(11Z)); Glycerone phosphate